Pathway: Amino sugar and nucleotide sugar metabolism - Xanthomonas citri pv. citri MN12
KEGG pathway xcm00520
Organism: Xanthomonas citri pv. citri MN12 (Prokaryotes > Bacteria > other Gammaproteobacteria > Xanthomonas)
Derived from the reference map by orthology, which does not show that the pathway is active here.
Class: Metabolism > Glycan biosynthesis and metabolism

## UDP-MurNAc biosynthesis, Fru-6P => UDP-MurNAc (module M00995, complete in this genome)
Step 1: D-Fructose 6-phosphate => D-Glucosamine 6-phosphate. L-Glutamine + D-Fructose 6-phosphate <=> L-Glutamate + D-Glucosamine 6-phosphate (R00768, EC 2.6.1.16). Catalysed by glutamine---fructose-6-phosphate transaminase (isomerizing): J164_00832, J164_03796.
Step 2: D-Glucosamine 6-phosphate <=> alpha-D-Glucosamine 1-phosphate. alpha-D-Glucosamine 1-phosphate <=> D-Glucosamine 6-phosphate (R02060, EC 5.4.2.10). Catalysed by phosphoglucosamine mutase: J164_02877.
Step 3: alpha-D-Glucosamine 1-phosphate => N-Acetyl-alpha-D-glucosamine 1-phosphate. Acetyl-CoA + alpha-D-Glucosamine 1-phosphate <=> CoA + N-Acetyl-alpha-D-glucosamine 1-phosphate (R05332, EC 2.3.1.157). Catalysed by bifunctional UDP-N-acetylglucosamine pyrophosphorylase / glucosamine-1-phosphate N-acetyltransferase: J164_03803.
Step 4: N-Acetyl-alpha-D-glucosamine 1-phosphate => UDP-N-acetyl-alpha-D-glucosamine. UTP + N-Acetyl-alpha-D-glucosamine 1-phosphate <=> Diphosphate + UDP-N-acetyl-alpha-D-glucosamine (R00416, EC 2.7.7.23). Catalysed by bifunctional UDP-N-acetylglucosamine pyrophosphorylase / glucosamine-1-phosphate N-acetyltransferase: J164_03803.
Step 5: UDP-N-acetyl-alpha-D-glucosamine => UDP-N-acetyl-3-(1-carboxyvinyl)-D-glucosamine. Phosphoenolpyruvate + UDP-N-acetyl-alpha-D-glucosamine <=> UDP-N-acetyl-3-(1-carboxyvinyl)-D-glucosamine + Orthophosphate (R00660, EC 2.5.1.7). Catalysed by UDP-N-acetylglucosamine 1-carboxyvinyltransferase: J164_03125.
Step 6: UDP-N-acetyl-3-(1-carboxyvinyl)-D-glucosamine => UDP-N-acetylmuramate. UDP-N-acetylmuramate + NAD+ <=> UDP-N-acetyl-3-(1-carboxyvinyl)-D-glucosamine + NADH + H+ (R03191, EC 1.3.1.98). Catalysed by UDP-N-acetylmuramate dehydrogenase: J164_01948. Alternatively: UDP-N-acetylmuramate + NADP+ <=> UDP-N-acetyl-3-(1-carboxyvinyl)-D-glucosamine + NADPH + H+ (R03192, EC 1.3.1.98). Catalysed by UDP-N-acetylmuramate dehydrogenase: J164_01948.

## UDP-MurNAc biosynthesis, anhMurNAc => UDP-MurNAc (module M00996, complete in this genome)
Step 1: 1,6-Anhydro-N-acetyl-beta-muramate => N-Acetylmuramic acid 6-phosphate. ATP + 1,6-Anhydro-N-acetyl-beta-muramate + H2O <=> ADP + N-Acetylmuramic acid 6-phosphate (R12755, EC 2.7.1.170). Catalysed by anhydro-N-acetylmuramic acid kinase: J164_04051.
Step 2: N-Acetylmuramic acid 6-phosphate => N-Acetylmuramate. N-Acetylmuramic acid 6-phosphate + H2O <=> N-Acetylmuramate + Orthophosphate (R11785, EC 3.1.3.105). Catalysed by N-acetyl-D-muramate 6-phosphate phosphatase: J164_02534.
Step 3: N-Acetylmuramate => N-Acetylmuramic acid alpha-1-phosphate. N-Acetylmuramate + ATP <=> N-Acetylmuramic acid alpha-1-phosphate + ADP (R11024, EC 2.7.1.221). Catalysed by N-acetylmuramate 1-kinase: J164_03114.
Step 4: N-Acetylmuramic acid alpha-1-phosphate => UDP-N-acetylmuramate. N-Acetylmuramic acid alpha-1-phosphate + UTP <=> UDP-N-acetylmuramate + Diphosphate (R11025, EC 2.7.7.99). Catalysed by N-acetyl-alpha-D-muramate 1-phosphate uridylyltransferase: J164_03115.

## UDP-Glc biosynthesis, Glc => UDP-Glc (module M00549, complete in this genome)
Step 1: alpha-D-Glucose => alpha-D-Glucose 6-phosphate. ATP + alpha-D-Glucose <=> ADP + alpha-D-Glucose 6-phosphate (R01786, EC 2.7.1.2). Catalysed by glucokinase: J164_02217, J164_03231, J164_03277.
Step 2: alpha-D-Glucose 6-phosphate <=> D-Glucose 1-phosphate. D-Glucose 1-phosphate <=> alpha-D-Glucose 6-phosphate (R00959, EC 5.4.2.2). Catalysed by phosphomannomutase / phosphoglucomutase: J164_03737, J164_04064.
Step 3: D-Glucose 1-phosphate <=> UDP-glucose. UTP + D-Glucose 1-phosphate <=> Diphosphate + UDP-glucose (R00289, EC 2.7.7.9). Catalysed by UTP--glucose-1-phosphate uridylyltransferase: J164_02450.

## GDP-Man biosynthesis, Fru-6P => GDP-Man (module M01000, complete in this genome)
Step 1: D-Fructose 6-phosphate <=> D-Mannose 6-phosphate. D-Mannose 6-phosphate <=> D-Fructose 6-phosphate (R00772, EC 5.3.1.8). Catalysed by mannose-1-phosphate guanylyltransferase / mannose-6-phosphate isomerase: J164_03738.
Step 2: D-Mannose 6-phosphate <=> D-Mannose 1-phosphate (R01818, EC 5.4.2.8). Catalysed by phosphomannomutase / phosphoglucomutase: J164_03737, J164_04064.
Step 3: D-Mannose 1-phosphate <=> GDP-mannose. GTP + D-Mannose 1-phosphate <=> Diphosphate + GDP-mannose (R00885, EC 2.7.7.13). Catalysed by mannose-1-phosphate guanylyltransferase / mannose-6-phosphate isomerase: J164_03738.

## UDP-GlcA/GalA biosynthesis, UDP-Glc => UDP-GlcA => UDP-GalA (module M00999, complete in this genome)
Step 1: UDP-glucose => UDP-glucuronate. UDP-glucose + H2O + 2 NAD+ <=> UDP-glucuronate + 2 NADH + 2 H+ (R00286, EC 1.1.1.22). Catalysed by UDPglucose 6-dehydrogenase: J164_01700, J164_03739.
Step 2: UDP-glucuronate <=> UDP-D-galacturonate (R01385, EC 5.1.3.6). Catalysed by UDP-glucuronate 4-epimerase: J164_04060.

## UDP-Galf biosynthesis, UDP-Glc => UDP-Galf (module M01004, complete in this genome)
Step 1: UDP-glucose <=> UDP-alpha-D-galactose (R00291, EC 5.1.3.2). Catalysed by UDP-glucose 4-epimerase: J164_03893.
Step 2: UDP-alpha-D-galactose <=> UDP-alpha-D-galactofuranose (R00505, EC 5.4.99.9). Catalysed by UDP-galactopyranose mutase: J164_03895.

## Further reactions
  UDP-N-acetyl-alpha-D-glucosamine <=> UDP-N-acetyl-D-mannosamine (R00420, EC 5.1.3.14). Catalysed by UDP-N-acetylglucosamine 2-epimerase (non-hydrolysing): J164_00153.
  N-Acetyl-D-glucosamine 6-phosphate => D-Glucosamine 6-phosphate. N-Acetyl-D-glucosamine 6-phosphate + H2O <=> D-Glucosamine 6-phosphate + Acetate (R02059, EC 3.5.1.25). Catalysed by N-acetylglucosamine-6-phosphate deacetylase: J164_00833.
  N-Acetyl-D-glucosamine => N-Acetyl-alpha-D-glucosamine 1-phosphate. N-Acetyl-D-glucosamine + ATP <=> N-Acetyl-alpha-D-glucosamine 1-phosphate + ADP (R08968, EC 2.7.1.162, 2.7.1.-). Catalysed by N-acetylmuramate 1-kinase: J164_03114.
  Chitobiose => N-Acetyl-D-glucosamine. Chitobiose + H2O <=> 2 N-Acetyl-D-glucosamine (R00022, EC 3.2.1.52). Catalysed by beta-N-acetylhexosaminidase: J164_01474; hexosaminidase: J164_03235.
  alpha-D-Glucose 6-phosphate <=> beta-D-Fructose 6-phosphate (R02740, EC 5.3.1.9). Catalysed by glucose-6-phosphate isomerase: J164_01933.
  alpha-D-Glucose 6-phosphate <=> D-Fructose 6-phosphate (R13199, EC 5.3.1.9). Catalysed by glucose-6-phosphate isomerase: J164_01933.
  D-Glucose 1-phosphate => dTDP-glucose. dTTP + D-Glucose 1-phosphate <=> Diphosphate + dTDP-glucose (R02328, EC 2.7.7.24). Catalysed by glucose-1-phosphate thymidylyltransferase: J164_03742.
  1,4-beta-D-Xylan => D-Xylose. D-Xylose + 1,4-beta-D-Xylan <=> 1,4-beta-D-Xylan + H2O (R01433, EC 3.2.1.37). Catalysed by xylan 1,4-beta-xylosidase: J164_01413, J164_04184, J164_04315, J164_04363.
  UDP-L-arabinose <=> UDP-L-arabinofuranose (R09009, EC 5.4.99.9). Catalysed by UDP-galactopyranose mutase: J164_03895.
  Arabinan => L-Arabinose. Arabinan + H2O <=> Arabinan + L-Arabinose (R01762, EC 3.2.1.55). Catalysed by alpha-L-arabinofuranosidase: J164_01424.
  D-Mannose => D-Mannose 6-phosphate. Protein N(pi)-phospho-L-histidine + D-Mannose <=> Protein histidine + D-Mannose 6-phosphate (R02630, EC 2.7.1.191). Catalysed by mannose PTS system EIIA component: J164_03137.
  D-Fructose => D-Fructose 6-phosphate. ATP + D-Fructose <=> ADP + D-Fructose 6-phosphate (R00760, EC 2.7.1.4). Catalysed by fructokinase: J164_01706.

## Compounds on the reference map, across all species
UDP-glucose; D-Glucose; UDP-N-acetyl-alpha-D-glucosamine; UDP-alpha-D-galactose; D-Fructose 6-phosphate; D-Fructose; GDP-mannose; D-Glucose 1-phosphate; N-Acetyl-D-glucosamine; D-Mannose; UDP-glucuronate; D-Xylose; UDP-D-xylose; D-Glucuronate; UDP-N-acetyl-D-galactosamine; D-Arabinose; L-Arabinose; alpha-D-Glucose; D-Mannose 6-phosphate; GDP-L-fucose; D-Glucosamine; D-Galacturonate; D-Glucosamine 6-phosphate; N-Acetyl-D-glucosamine 6-phosphate; GDP-glucose; alpha-D-Galactose 1-phosphate; Chitin; ADP-glucose; CDP-glucose; UDP-D-galacturonate; D-Mannose 1-phosphate; N-Acetyl-D-mannosamine; alpha-D-Glucose 6-phosphate; Pectin; Chitosan; dTDP-glucose; UDP-L-arabinose; GDP-D-mannuronate; alpha-D-Galactose; L-Fucose; UDP-N-acetylmuramate; N-Acetyl-D-galactosamine; UDP-N-acetyl-D-mannosamine; UDP-apiose; Chitobiose; D-Galactosamine; GDP-L-galactose; 1,4-beta-D-Xylan; Arabinan; N-Acetylmuramate; L-Fucose 1-phosphate; UDP-alpha-D-galactofuranose; alpha-D-Xylose 1-phosphate; beta-L-Arabinose 1-phosphate; 1-Phospho-alpha-D-galacturonate; N-Acetyl-D-mannosamine 6-phosphate; N-Acetyl-alpha-D-glucosamine 1-phosphate; UDP-N-acetyl-3-(1-carboxyvinyl)-D-glucosamine; D-Glucuronate 1-phosphate; D-Glucosaminide; alpha-D-Glucosamine 1-phosphate; N-Acetyl-D-galactosamine 6-phosphate; D-Galactosamine 6-phosphate; UDP-6-sulfoquinovose; GDP-L-gulose; alpha-D-Arabinopyranose 1-phosphate; N-Acetylmuramic acid 6-phosphate; GDP-D-arabinopyranose; N-Acetyl-alpha-D-galactosamine 1-phosphate; UDP-L-arabinofuranose; 1,6-Anhydro-N-acetyl-beta-muramate; N-Acetylmuramic acid alpha-1-phosphate; alpha-D-Galactosamine 1-phosphate

## Modules complete in this genome
  UDP-Glc biosynthesis, Glc => UDP-Glc (M00549)
  UDP-GlcNAc biosynthesis, prokaryotes, Fru-6P => UDP-GlcNAc (M00909)
  UDP-MurNAc biosynthesis, Fru-6P => UDP-MurNAc (M00995)
  UDP-GlcA/GalA biosynthesis, UDP-Glc => UDP-GlcA => UDP-GalA (M00999)
  UDP-MurNAc biosynthesis, anhMurNAc => UDP-MurNAc (M00996)
  UDP-Galf biosynthesis, UDP-Glc => UDP-Galf (M01004)
  GDP-Man biosynthesis, Fru-6P => GDP-Man (M01000)

## Related pathways
  Glycolysis / Gluconeogenesis; Pentose and glucuronate interconversions; Fructose and mannose metabolism; Galactose metabolism; Ascorbate and aldarate metabolism; Starch and sucrose metabolism; Streptomycin biosynthesis; Polyketide sugar unit biosynthesis; Acarbose and validamycin biosynthesis; Lipopolysaccharide biosynthesis; Biosynthesis of various nucleotide sugars; Peptidoglycan biosynthesis
